LPL_RA8 (Devlin-Moyer/macaw): dTDP-4-O-demethyl-beta-L-noviose biosynthesis
Organism: Lactiplantibacillus plantarum WCFS1
3 reactions and 3 genes.

1. glucose-1-phosphate thymidylyltransferase;dTDP-glucose pyrophosphorylase (DTDPGLUCOSEPP-RXN), EC 2.7.7.24
   alpha-D-glucopyranose 1-phosphate + H+ + dTTP <=> dTDP-alpha-D-glucose + diphosphate  (system)
   Genes: lp_1186

2. dTDP-glucose 4,6-dehydratase;dTDP-glucose-4,6-dehydratase;dTDP-D-glucose 4,6-dehydratase (DTDPGLUCDEHYDRAT-RXN), EC 4.2.1.46
   dTDP-alpha-D-glucose => dTDP-4-dehydro-6-deoxy-alpha-D-glucopyranose + H2O  (system)
   Genes: lp_1189

3. dTDP-4-dehydrorhamnose 3,5-epimerase;dTDP-4-dehydro-6-deoxy-alpha-D-glucose 3,5-epimerase;dTDP-4-keto-6-deoxyglucose 3,5-epimerase;dTDP-4-dehydro-6-deoxy-glucose-3,5-epimerase (DTDPDEHYDRHAMEPIM-RXN), EC 5.1.3.13
   dTDP-4-dehydro-6-deoxy-alpha-D-glucopyranose => dTDP-4-dehydro-beta-L-rhamnose  (system)
   Genes: lp_1188

Genes: lp_1186, lp_1189, lp_1188